A KEGG organism pathway
Organism: Acinetobacter tandoii (Prokaryotes > Bacteria > other Gammaproteobacteria > Acinetobacter) (part 2 of 2)
The steps and any description are KEGG's general ones. This genome's genes are matched to them by orthology.

## Further reactions
* Acetate <=> Acetyl-CoA. ATP + Acetate + CoA <=> AMP + Diphosphate + Acetyl-CoA (R00235, EC 6.2.1.1). Catalysed by acetyl-CoA synthetase: acs (FM020_00005), FM020_00230, FM020_07030.
* Propanoyl-CoA + Acetyl-CoA <=> 2-Methylacetoacetyl-CoA. Propanoyl-CoA + Acetyl-CoA <=> CoA + 2-Methylacetoacetyl-CoA (R00927, EC 2.3.1.16). Catalysed by acetyl-CoA acyltransferase: fadA.
* Acetaldehyde <=> Acetate. Acetaldehyde + NADP+ + H2O <=> Acetate + NADPH + H+ (R00711, EC 1.2.1.-). Catalysed by aldehyde dehydrogenase: FM020_09460.
* Malonyl-CoA <=> Dodecanoyl-[acyl-carrier protein]. Malonyl-CoA + Acetyl-CoA <=> Dodecanoyl-[acyl-carrier protein] (R11671). Catalysed by 3-oxoacyl-[acyl-carrier protein] reductase: FM020_06565, FM020_07235, FM020_08390, fabG (FM020_12390); enoyl-[acyl-carrier protein] reductase I: FM020_01565; [acyl-carrier-protein] S-malonyltransferase: FM020_06875, fabD.
* L-Aspartate <=> Oxaloacetate. L-Aspartate + 2-Oxoglutarate <=> Oxaloacetate + L-Glutamate (R00355, EC 2.6.1.1). Catalysed by aspartate aminotransferase: FM020_04740.
* Pyruvate <=> Phosphoenolpyruvate. ATP + Pyruvate + H2O <=> AMP + Phosphoenolpyruvate + Orthophosphate (R00199, EC 2.7.9.2). Catalysed by pyruvate, water dikinase: ppsA (FM020_06965).
* Pyruvate <=> Acetyl-CoA. Pyruvate + CoA + NAD+ <=> Acetyl-CoA + CO2 + NADH + H+ (R00209, EC 1.2.1.104). Catalysed by pyruvate dehydrogenase E1 component: aceE (FM020_16605); dihydrolipoyl dehydrogenase: FM020_01435, lpdA; pyruvate dehydrogenase E2 component (dihydrolipoyllysine-residue acetyltransferase): FM020_05850, FM020_16610.
* Oxaloacetate <=> Phosphoenolpyruvate. GTP + Oxaloacetate <=> GDP + Phosphoenolpyruvate + CO2 (R00431, EC 4.1.1.32). Catalysed by phosphoenolpyruvate carboxykinase (GTP): FM020_03360.
* Oxaloacetate <=> Phosphoenolpyruvate. ITP + Oxaloacetate <=> IDP + Phosphoenolpyruvate + CO2 (R00726, EC 4.1.1.32). Catalysed by phosphoenolpyruvate carboxykinase (GTP): FM020_03360.
* Feruloyl-CoA <=> 4-Hydroxy-3-methoxyphenyl-beta-hydroxypropanoyl-CoA. Feruloyl-CoA + H2O <=> 4-Hydroxy-3-methoxyphenyl-beta-hydroxypropanoyl-CoA (R05772, EC 4.1.2.61). Catalysed by feruloyl-CoA hydratase/lyase: FM020_02780.
* 4-Hydroxy-3-methoxyphenyl-beta-hydroxypropanoyl-CoA <=> 4-Hydroxy-3-methoxy-benzaldehyde. 4-Hydroxy-3-methoxyphenyl-beta-hydroxypropanoyl-CoA <=> 4-Hydroxy-3-methoxy-benzaldehyde + Acetyl-CoA (R05773, EC 4.1.2.61). Catalysed by feruloyl-CoA hydratase/lyase: FM020_02780.
* Sinapyl alcohol <=> Syringyl lignin (R03919, EC 1.11.1.21). Catalysed by catalase-peroxidase: katG (FM020_13920).
* Dopamine <=> 3,4-Dihydroxyphenylacetaldehyde. Dopamine + H2O + Oxygen <=> 3,4-Dihydroxyphenylacetaldehyde + Ammonia + Hydrogen peroxide (R04300, EC 1.4.3.21). Catalysed by primary-amine oxidase: tynA (FM020_11630).
* L-Tyrosine <=> 3-(4-Hydroxyphenyl)pyruvate. L-Tyrosine + 2-Oxoglutarate <=> 3-(4-Hydroxyphenyl)pyruvate + L-Glutamate (R00734, EC 2.6.1.1, 2.6.1.57, 2.6.1.9). Catalysed by aspartate aminotransferase: FM020_04740; histidinol-phosphate aminotransferase: FM020_02315; aromatic-amino-acid transaminase: FM020_01820.
* Coniferyl alcohol <=> Guaiacyl lignin (R02596, EC 1.11.1.21). Catalysed by catalase-peroxidase: katG.
* 4-Coumaryl alcohol <=> p-Hydroxyphenyl lignin (R04007, EC 1.11.1.21). Catalysed by catalase-peroxidase: katG.
* Dimethylallyl diphosphate <=> tRNA containing 6-isopentenyladenosine. Dimethylallyl diphosphate + tRNA adenine <=> Diphosphate + tRNA containing 6-isopentenyladenosine (R01122, EC 2.5.1.75). Catalysed by tRNA dimethylallyltransferase: miaA (FM020_09375).
* Dimethylallyl diphosphate <=> 1-Hydroxy-2-methyl-2-butenyl 4-diphosphate. Dimethylallyl diphosphate + 2 Oxidized ferredoxin + H2O <=> 1-Hydroxy-2-methyl-2-butenyl 4-diphosphate + 2 Reduced ferredoxin + 2 H+ (R08210, EC 1.17.7.4). Catalysed by 4-hydroxy-3-methylbut-2-en-1-yl diphosphate reductase: ispH.
* Menaquinone <=> Menaquinol. Menaquinone + H+ + NADH <=> Menaquinol + NAD+ (R02964, EC 1.6.5.2). Catalysed by NAD(P)H dehydrogenase (quinone): FM020_06740; NAD(P)H dehydrogenase (quinone): wrbA (FM020_01300), FM020_11745, FM020_11920.
* Isochorismate <=> Salicylate. Isochorismate <=> Salicylate + Pyruvate (R06602, EC 4.2.99.21). Catalysed by isochorismate pyruvate lyase: FM020_15785.
* Phylloquinol <=> Phylloquinone. Phylloquinone + NADH + H+ <=> Phylloquinol + NAD+ (R03816, EC 1.6.5.2). Catalysed by NAD(P)H dehydrogenase (quinone): FM020_06740; NAD(P)H dehydrogenase (quinone): wrbA, FM020_11745, FM020_11920.
* Diacetyl <=> (S)-Acetoin. Diacetyl + NADH + H+ <=> (S)-Acetoin + NAD+ (R09078, EC 1.1.1.304). Catalysed by meso-butanediol dehydrogenase / (S,S)-butanediol dehydrogenase / diacetyl reductase: FM020_05860.
* L-Valine <=> 3-Methyl-2-oxobutanoic acid. L-Valine + Pyruvate <=> 3-Methyl-2-oxobutanoic acid + L-Alanine (R01215, EC 2.6.1.66). Catalysed by alanine-synthesizing transaminase: FM020_10290.
* 2-Oxoglutarate <=> Succinyl-CoA. 2-Oxoglutarate + CoA + NAD+ <=> Succinyl-CoA + CO2 + NADH + H+ (R08549, EC 1.2.1.105). Catalysed by 2-oxoglutarate dehydrogenase E1 component: FM020_11660; dihydrolipoyl dehydrogenase: FM020_01435, lpdA; 2-oxoglutarate dehydrogenase E2 component (dihydrolipoamide succinyltransferase): odhB (FM020_11655).
* L-Glutamate <=> 2-Oxoglutarate. 2 L-Glutamate + NADP+ <=> L-Glutamine + 2-Oxoglutarate + NADPH + H+ (R00114, EC 1.4.1.13). Catalysed by glutamate synthase (NADPH) large chain: gltB (FM020_00580); glutamate synthase (NADPH) small chain: FM020_00585.
* L-Glutamate <=> L-Glutamyl 5-phosphate. ATP + L-Glutamate <=> ADP + L-Glutamyl 5-phosphate (R00239, EC 2.7.2.11). Catalysed by glutamate 5-kinase: FM020_04800.
* L-Glutamate <=> N-Acetyl-L-glutamate. Acetyl-CoA + L-Glutamate <=> CoA + N-Acetyl-L-glutamate (R00259, EC 2.3.1.1). Catalysed by glutamate N-acetyltransferase / amino-acid N-acetyltransferase: argJ (FM020_13145); amino-acid N-acetyltransferase: FM020_15715.
* N-Acetyl-L-glutamate <=> N-Acetyl-L-glutamate 5-phosphate. ATP + N-Acetyl-L-glutamate <=> ADP + N-Acetyl-L-glutamate 5-phosphate (R02649, EC 2.7.2.8). Catalysed by acetylglutamate kinase: argB (FM020_02605).
* L-Glutamate + L-Aspartate 4-semialdehyde <=> 2-Oxoglutarate + L-2,4-Diaminobutanoate (R06977, EC 2.6.1.76). Catalysed by diaminobutyrate-2-oxoglutarate transaminase: FM020_04820.
* Links L-2,4-Diaminobutanoate and 1,3-Diaminopropane. L-2,4-Diaminobutanoate <=> 1,3-Diaminopropane + CO2 (R07650, EC 4.1.1.86). Catalysed by L-2,4-diaminobutyrate decarboxylase: FM020_04825.
* Uroporphyrinogen I <=> Coproporphyrinogen I. Uroporphyrinogen I <=> Coproporphyrinogen I + 4 CO2 (R04972, EC 4.1.1.37). Catalysed by uroporphyrinogen decarboxylase: FM020_04075.
* Heme <=> Heme O. Heme + H2O + trans,trans-Farnesyl diphosphate <=> Heme O + Diphosphate (R07411, EC 2.5.1.141). Catalysed by heme o synthase: cyoE (FM020_06935).
* 3-Phospho-D-glycerate <=> 3-Phospho-D-glyceroyl phosphate. ATP + 3-Phospho-D-glycerate <=> ADP + 3-Phospho-D-glyceroyl phosphate (R01512, EC 2.7.2.3). Catalysed by phosphoglycerate kinase: FM020_07320.
* 3-Phospho-D-glycerate <=> 3-Phosphonooxypyruvate. 3-Phospho-D-glycerate + NAD+ <=> 3-Phosphonooxypyruvate + NADH + H+ (R01513, EC 1.1.1.95). Catalysed by D-3-phosphoglycerate dehydrogenase / 2-oxoglutarate reductase: serA (FM020_00750).
* L-Serine <=> Pyruvate. L-Serine <=> Pyruvate + Ammonia (R00220, EC 4.3.1.19). Catalysed by threonine dehydratase: ilvA (FM020_08680).
* L-Serine <=> O-Phospho-L-serine. O-Phospho-L-serine + H2O <=> L-Serine + Orthophosphate (R00582, EC 3.1.3.3). Catalysed by phosphoserine phosphatase: serB (FM020_16330); phosphoserine / homoserine phosphotransferase: thrH.
* O-Phospho-L-serine <=> 3-Phosphonooxypyruvate. O-Phospho-L-serine + 2-Oxoglutarate <=> 3-Phosphonooxypyruvate + L-Glutamate (R04173, EC 2.6.1.52). Catalysed by phosphoserine aminotransferase: serC (FM020_11130).
* L-Cystathionine <=> L-Homocysteine. L-Cystathionine + H2O <=> L-Homocysteine + Ammonia + Pyruvate (R01286, EC 4.4.1.13). Catalysed by cysteine-S-conjugate beta-lyase: FM020_01025.
* L-Homocysteine <=> L-Methionine. 5-Methyltetrahydrofolate + L-Homocysteine <=> Tetrahydrofolate + L-Methionine (R00946, EC 2.1.1.13). Catalysed by 5-methyltetrahydrofolate--homocysteine methyltransferase: metH (FM020_03990).
* 2-(2'-Methylthio)ethylmalic acid <=> 3-(2'-Methylthio)ethylmalic acid (R08620, EC 4.2.1.170). Catalysed by 3-isopropylmalate/(R)-2-methylmalate dehydratase large subunit: leuC.
* 2-Oxo-5-methylthiopentanoic acid <=> Homomethionine. 2-Oxo-5-methylthiopentanoic acid + L-Amino acid <=> Homomethionine + 2-Oxo acid (R08622, EC 2.6.1.-). Catalysed by branched-chain amino acid aminotransferase: FM020_13400.
* L-Homocysteine <=> L-Methionine. 5-Methyltetrahydropteroyltri-L-glutamate + L-Homocysteine <=> Tetrahydropteroyltri-L-glutamate + L-Methionine (R04405, EC 2.1.1.14). Catalysed by 5-methyltetrahydropteroyltriglutamate--homocysteine methyltransferase: FM020_05785.
* D-Glycerate <=> 2-Phospho-D-glycerate. D-Glycerate + ATP <=> 2-Phospho-D-glycerate + ADP (R08572, EC 2.7.1.165). Catalysed by glycerate 2-kinase: FM020_13695.
* 2-Phospho-D-glycerate <=> Phosphoenolpyruvate. 2-Phospho-D-glycerate <=> Phosphoenolpyruvate + H2O (R00658, EC 4.2.1.11). Catalysed by enolase 1/2/3: FM020_08880.
* 2-Phospho-D-glycerate <=> 3-Phospho-D-glycerate (R01518, EC 5.4.2.12). Catalysed by 2,3-bisphosphoglycerate-independent phosphoglycerate mutase: FM020_14895.
* Ammonia <=> L-Glutamine. L-Glutamine + H2O <=> L-Glutamate + Ammonia (R00256, EC 3.5.1.38, 6.3.5.5). Catalysed by carbamoyl-phosphate synthase large subunit: carB; carbamoyl-phosphate synthase small subunit: carA; glutamin-(asparagin-)ase: FM020_08250.
* L-Proline <=> (S)-1-Pyrroline-5-carboxylate. L-Proline + NAD+ <=> (S)-1-Pyrroline-5-carboxylate + NADH + H+ (R01248, EC 1.5.1.2). Catalysed by pyrroline-5-carboxylate reductase: FM020_02195.
* L-Proline <=> (S)-1-Pyrroline-5-carboxylate. L-Proline + NADP+ <=> (S)-1-Pyrroline-5-carboxylate + NADPH + H+ (R01251, EC 1.5.1.2). Catalysed by pyrroline-5-carboxylate reductase: FM020_02195.
* L-Proline <=> (S)-1-Pyrroline-5-carboxylate. L-Proline + Quinone <=> (S)-1-Pyrroline-5-carboxylate + Hydroquinone (R01253, EC 1.5.5.2). Catalysed by RHH-type transcriptional regulator, proline utilization regulon repressor / proline dehydrogenase / delta 1-pyrroline-5-carboxylate dehydrogenase: putA (FM020_07390).
* ATP + Glycerol <=> ADP + sn-Glycerol 3-phosphate (R00847, EC 2.7.1.30). Catalysed by glycerol kinase: glpK (FM020_02695).
* Links D-Glyceraldehyde and D-Glycerate. D-Glyceraldehyde + NAD+ + H2O <=> D-Glycerate + NADH + H+ (R01752, EC 1.2.1.3). Catalysed by aldehyde dehydrogenase (NAD+): FM020_10755.
* Links Triacylglycerol and 1,2-Diacyl-sn-glycerol. Triacylglycerol + H2O <=> 1,2-Diacyl-sn-glycerol + Fatty acid (R02250, EC 3.1.1.3). Catalysed by triacylglycerol lipase: FM020_00710, FM020_00715.
* CDP-diacylglycerol <=> Phosphatidylserine. CDP-diacylglycerol + L-Serine <=> CMP + Phosphatidylserine (R01800, EC 2.7.8.8). Catalysed by CDP-diacylglycerol---serine O-phosphatidyltransferase: pssA (FM020_01395).
* Phosphatidylserine <=> Phosphatidylethanolamine. Phosphatidylserine <=> Phosphatidylethanolamine + CO2 (R02055, EC 4.1.1.65). Catalysed by phosphatidylserine decarboxylase: psd (FM020_16360).
* Phosphatidate <=> CDP-diacylglycerol. CTP + Phosphatidate <=> Diphosphate + CDP-diacylglycerol (R01799, EC 2.7.7.41). Catalysed by phosphatidate cytidylyltransferase: FM020_08615, FM020_09115.
* 1,2-Diacyl-sn-glycerol <=> Phosphatidate. ATP + 1,2-Diacyl-sn-glycerol <=> ADP + Phosphatidate (R02240, EC 2.7.1.107). Catalysed by diacylglycerol kinase (ATP): FM020_03390.
* Links Triacylglycerol and 1,2-Diacyl-sn-glycerol. Triacylglycerol + CoA <=> 1,2-Diacyl-sn-glycerol + Acyl-CoA (R02251, EC 2.3.1.20). Catalysed by wax synthase / diacylglycerol O-acyltransferase: FM020_12695.
* Phosphatidylcholine <=> (9Z,12Z,15Z)-Octadecatrienoic acid. Phosphatidylcholine + H2O <=> 1-Acyl-sn-glycero-3-phosphocholine + (9Z,12Z,15Z)-Octadecatrienoic acid (R07859, EC 3.1.1.4). Catalysed by phospholipase A1/A2: FM020_08705.
* Phosphatidylcholine <=> (9Z,12Z,15Z)-Octadecatrienoic acid. Phosphatidylcholine + H2O <=> 2-Acyl-sn-glycero-3-phosphocholine + (9Z,12Z,15Z)-Octadecatrienoic acid (R07860, EC 3.1.1.32). Catalysed by phospholipase A1/A2: FM020_08705.
* ADP <=> ATP. ATP + NDP <=> ADP + Nucleoside triphosphate (R00331, EC 2.7.4.6). Catalysed by nucleoside-diphosphate kinase: FM020_01645.
* L-Glutamate 5-semialdehyde <=> L-Glutamyl 5-phosphate. L-Glutamate 5-semialdehyde + Orthophosphate + NADP+ <=> L-Glutamyl 5-phosphate + NADPH + H+ (R03313, EC 1.2.1.41). Catalysed by glutamate-5-semialdehyde dehydrogenase: FM020_13445.
* N-Acetyl-L-glutamate 5-semialdehyde <=> N-Acetyl-L-glutamate 5-phosphate. N-Acetyl-L-glutamate 5-semialdehyde + Orthophosphate + NADP+ <=> N-Acetyl-L-glutamate 5-phosphate + NADPH + H+ (R03443, EC 1.2.1.38). Catalysed by N-acetyl-gamma-glutamyl-phosphate reductase: FM020_08665.
* N-Methylputrescine <=> 1-Methylpyrrolinium. N-Methylputrescine + Oxygen + H+ <=> 1-Methylpyrrolinium + Hydrogen peroxide + Ammonia (R04027, EC 1.4.3.21). Catalysed by primary-amine oxidase: tynA.
* sn-Glycerol 3-phosphate <=> Glycerone phosphate. sn-Glycerol 3-phosphate + NAD+ <=> Glycerone phosphate + NADH + H+ (R00842, EC 1.1.1.94). Catalysed by glycerol-3-phosphate dehydrogenase (NAD(P)+): FM020_09630.
* sn-Glycerol 3-phosphate <=> Glycerone phosphate. sn-Glycerol 3-phosphate + NADP+ <=> Glycerone phosphate + NADPH + H+ (R00844, EC 1.1.1.94). Catalysed by glycerol-3-phosphate dehydrogenase (NAD(P)+): FM020_09630.
* sn-Glycerol 3-phosphate <=> Glycerone phosphate. sn-Glycerol 3-phosphate + FAD <=> Glycerone phosphate + FADH2 (R00848, EC 1.1.5.3). Catalysed by glycerol-3-phosphate dehydrogenase: FM020_03355.
* sn-Glycerol 3-phosphate <=> 1-Acyl-sn-glycerol 3-phosphate. sn-Glycerol 3-phosphate + Acyl-CoA <=> 1-Acyl-sn-glycerol 3-phosphate + CoA (R00851, EC 2.3.1.15). Catalysed by glycerol-3-phosphate O-acyltransferase: plsB (FM020_00980), plsB (FM020_07940).
* D-Ribulose 5-phosphate <=> D-Xylulose 5-phosphate (R01529, EC 5.1.3.1). Catalysed by ribulose-phosphate 3-epimerase: FM020_02400.
* 2-Polyprenyl-6-methoxyphenol <=> 2-Polyprenyl-6-methoxy-1,4-benzoquinone. 2-Polyprenyl-6-methoxyphenol + Oxygen <=> 2-Polyprenyl-6-methoxy-1,4-benzoquinone + H2O (R08773, EC 1.14.13.-). Catalysed by 2-octaprenyl-6-methoxyphenol hydroxylase: ubiH.
* 2-Polyprenyl-6-methoxy-1,4-benzoquinone <=> 2-Polyprenyl-3-methyl-6-methoxy-1,4-benzoquinone. 2-Polyprenyl-6-methoxy-1,4-benzoquinone + S-Adenosyl-L-methionine <=> 2-Polyprenyl-3-methyl-6-methoxy-1,4-benzoquinone + S-Adenosyl-L-homocysteine (R08774). Catalysed by demethylmenaquinone methyltransferase / 2-methoxy-6-polyprenyl-1,4-benzoquinol methylase: ubiE.
* 2-Polyprenyl-3-methyl-6-methoxy-1,4-benzoquinone <=> 2-Polyprenyl-3-methyl-5-hydroxy-6-methoxy-1,4-benzoquinone. 2-Polyprenyl-3-methyl-6-methoxy-1,4-benzoquinone + Reduced acceptor + Oxygen <=> 2-Polyprenyl-3-methyl-5-hydroxy-6-methoxy-1,4-benzoquinone + Acceptor + H2O (R08775, EC 1.14.13.-). Catalysed by 3-demethoxyubiquinol 3-hydroxylase: coq7.
* D-Fructose 1,6-bisphosphate <=> Glycerone phosphate + D-Glyceraldehyde 3-phosphate (R01068, EC 4.1.2.13). Catalysed by fructose-bisphosphate aldolase, class II: FM020_07330.
* D-Glyceraldehyde 3-phosphate <=> Glycerone phosphate (R01015, EC 5.3.1.1). Catalysed by triosephosphate isomerase (TIM): FM020_14415.
* D-Glyceraldehyde 3-phosphate <=> 3-Phospho-D-glyceroyl phosphate. D-Glyceraldehyde 3-phosphate + Orthophosphate + NAD+ <=> 3-Phospho-D-glyceroyl phosphate + NADH + H+ (R01061, EC 1.2.1.12). Catalysed by glyceraldehyde 3-phosphate dehydrogenase (phosphorylating): FM020_04775, gap (FM020_05510).
* D-Glyceraldehyde 3-phosphate + D-Fructose 6-phosphate <=> D-Erythrose 4-phosphate + D-Xylulose 5-phosphate. D-Fructose 6-phosphate + D-Glyceraldehyde 3-phosphate <=> D-Erythrose 4-phosphate + D-Xylulose 5-phosphate (R01067, EC 2.2.1.1). Catalysed by transketolase: tkt (FM020_09500).
* D-Glyceraldehyde 3-phosphate + Sedoheptulose 7-phosphate <=> D-Xylulose 5-phosphate + D-Ribose 5-phosphate. Sedoheptulose 7-phosphate + D-Glyceraldehyde 3-phosphate <=> D-Ribose 5-phosphate + D-Xylulose 5-phosphate (R01641, EC 2.2.1.1). Catalysed by transketolase: tkt.
* D-Ribose 5-phosphate <=> 5-Phospho-alpha-D-ribose 1-diphosphate. ATP + D-Ribose 5-phosphate <=> AMP + 5-Phospho-alpha-D-ribose 1-diphosphate (R01049, EC 2.7.6.1). Catalysed by ribose-phosphate pyrophosphokinase: FM020_11810.
* D-Ribose 5-phosphate <=> D-Ribulose 5-phosphate (R01056, EC 5.3.1.6). Catalysed by ribose 5-phosphate isomerase A: rpiA (FM020_08675).
* D-Glyceraldehyde 3-phosphate + Sedoheptulose 7-phosphate <=> D-Erythrose 4-phosphate + D-Fructose 6-phosphate. Sedoheptulose 7-phosphate + D-Glyceraldehyde 3-phosphate <=> D-Erythrose 4-phosphate + D-Fructose 6-phosphate (R08575, EC 2.2.1.2). Catalysed by transaldolase: tal (FM020_07210).
* D-Fructose 6-phosphate <=> D-Fructose 1,6-bisphosphate. D-Fructose 1,6-bisphosphate + H2O <=> D-Fructose 6-phosphate + Orthophosphate (R00762, EC 3.1.3.11). Catalysed by fructose-1,6-bisphosphatase I: FM020_11025.
* 2-Oxoadipate <=> Glutaryl-CoA. 2-Oxoadipate + CoA + NAD+ <=> Glutaryl-CoA + CO2 + NADH + H+ (R01933, EC 1.2.1.-). Catalysed by dihydrolipoyl dehydrogenase: FM020_01435, lpdA; 2-oxoglutarate dehydrogenase E2 component (dihydrolipoamide succinyltransferase): odhB.
* Glutaryl-CoA <=> Crotonoyl-CoA. Glutaryl-CoA + Electron-transferring flavoprotein <=> Crotonoyl-CoA + Reduced electron-transferring flavoprotein + CO2 (R02488, EC 1.3.8.6). Catalysed by glutaryl-CoA dehydrogenase: FM020_09000.
* Indole <=> L-Tryptophan. L-Serine + Indole <=> L-Tryptophan + H2O (R00674, EC 4.2.1.20). Catalysed by tryptophan synthase alpha chain: FM020_13190; tryptophan synthase beta chain: trpB.
* Shikimate <=> 3-Dehydroshikimate. Shikimate + PQQ <=> 3-Dehydroshikimate + PQQH2 (R02415, EC 1.1.5.8). Catalysed by quinate dehydrogenase (quinone): FM020_09715.
* Urea <=> Urea-1-carboxylate. ATP + Urea + HCO3- <=> ADP + Orthophosphate + Urea-1-carboxylate (R00774, EC 6.3.4.6). Catalysed by urea/guanidine carboxylase: uca (FM020_09850).
* Urea-1-carboxylate <=> CO2. Urea-1-carboxylate + H2O <=> 2 CO2 + 2 Ammonia (R00005, EC 3.5.1.54). Catalysed by allophanate hydrolase: atzF (FM020_04245).
* Agmatine <=> N-Carbamoylputrescine. Agmatine + H2O <=> N-Carbamoylputrescine + Ammonia (R01416, EC 3.5.3.12). Catalysed by agmatine deiminase: aguA (FM020_03915).
* Propanoyl-CoA <=> (S)-Methylmalonyl-CoA. ATP + Propanoyl-CoA + HCO3- <=> ADP + Orthophosphate + (S)-Methylmalonyl-CoA (R01859, EC 6.4.1.3). Catalysed by acetyl-CoA/propionyl-CoA/long-chain acyl-CoA carboxylase, biotin carboxylase, biotin carboxyl carrier protein: FM020_08345.
* Prephenate <=> 3-(4-Hydroxyphenyl)pyruvate. Prephenate + NAD+ <=> 3-(4-Hydroxyphenyl)pyruvate + CO2 + NADH + H+ (R01728, EC 1.3.1.12). Catalysed by cyclohexadieny/prephenate dehydrogenase / 3-phosphoshikimate 1-carboxyvinyltransferase: FM020_10450.
* Isocitrate <=> Oxalosuccinate. Isocitrate + NADP+ <=> Oxalosuccinate + NADPH + H+ (R01899, EC 1.1.1.42). Catalysed by isocitrate dehydrogenase: FM020_10390.
* Oxalosuccinate <=> 2-Oxoglutarate. Oxalosuccinate <=> 2-Oxoglutarate + CO2 (R00268, EC 1.1.1.42). Catalysed by isocitrate dehydrogenase: FM020_10390.
* (S)-Malate <=> Oxaloacetate. (S)-Malate + Quinone <=> Oxaloacetate + Hydroquinone (R00361, EC 1.1.5.4). Catalysed by malate dehydrogenase (quinone): mqo (FM020_10025).
* (S)-Malate <=> Fumarate. (S)-Malate <=> Fumarate + H2O (R01082, EC 4.2.1.2). Catalysed by fumarate hydratase, class I: FM020_13480; fumarate hydratase, class II: fumC (FM020_07785).
* D-Glucose 1-phosphate <=> alpha-D-Glucose 6-phosphate (R00959, EC 5.4.2.2). Catalysed by phosphomannomutase / phosphoglucomutase: FM020_02600.
* alpha-D-Glucose 6-phosphate <=> beta-D-Glucose 6-phosphate (R02739, EC 5.3.1.9). Catalysed by glucose-6-phosphate isomerase: FM020_15545.
* alpha-D-Glucose 6-phosphate <=> beta-D-Fructose 6-phosphate (R02740, EC 5.3.1.9). Catalysed by glucose-6-phosphate isomerase: FM020_15545.
* alpha-D-Glucose 6-phosphate <=> D-Fructose 6-phosphate (R13199, EC 5.3.1.9). Catalysed by glucose-6-phosphate isomerase: FM020_15545.
* D-Glucose 1-phosphate <=> D-Glucose 6-phosphate (R08639, EC 5.4.2.2). Catalysed by phosphomannomutase / phosphoglucomutase: FM020_02600.
* D-Glucose <=> D-Glucono-1,5-lactone. D-Glucose + Ubiquinone <=> D-Glucono-1,5-lactone + Ubiquinol (R06620, EC 1.1.5.2). Catalysed by quinoprotein glucose dehydrogenase: FM020_12910.
* D-Glucose 6-phosphate <=> D-Fructose 6-phosphate (R00771, EC 5.3.1.9). Catalysed by glucose-6-phosphate isomerase: FM020_15545.
* 1D-myo-Inositol 3-phosphate <=> myo-Inositol. 1D-myo-Inositol 3-phosphate + H2O <=> myo-Inositol + Orthophosphate (R01187, EC 3.1.3.25). Catalysed by myo-inositol-1(or 4)-monophosphatase: FM020_00910.
* L-Homoserine <=> O-Succinyl-L-homoserine. Succinyl-CoA + L-Homoserine <=> CoA + O-Succinyl-L-homoserine (R01777, EC 2.3.1.46). Catalysed by homoserine O-acetyltransferase/O-succinyltransferase: FM020_13530.
* Succinate <=> Succinyl-CoA. ATP + Succinate + CoA <=> ADP + Orthophosphate + Succinyl-CoA (R00405, EC 6.2.1.5). Catalysed by succinyl-CoA synthetase alpha subunit: sucD (FM020_11640); succinyl-CoA synthetase beta subunit: sucC (FM020_11645).
* Succinate <=> Fumarate. Quinone + Succinate <=> Hydroquinone + Fumarate (R02164, EC 1.3.5.1). Catalysed by succinate dehydrogenase flavoprotein subunit: FM020_11670; succinate dehydrogenase iron-sulfur subunit: FM020_11665; succinate dehydrogenase cytochrome b subunit: sdhC (FM020_11680); succinate dehydrogenase membrane anchor subunit: sdhD (FM020_11675).
* Succinate <=> Succinyl-CoA. Succinyl-CoA + Acetate <=> Acetyl-CoA + Succinate (R10343, EC 2.8.3.18). Catalysed by succinyl-CoA:acetate CoA-transferase: FM020_00390.
* L-Threonine <=> 2-Oxobutanoate. L-Threonine <=> 2-Oxobutanoate + Ammonia (R00996, EC 4.3.1.19). Catalysed by threonine dehydratase: ilvA.
* Fe-coproporphyrin III <=> Coproporphyrin III. Fe-coproporphyrin III + 2 H+ <=> Coproporphyrin III + Fe2+ (R11329, EC 4.99.1.9). Catalysed by protoporphyrin/coproporphyrin ferrochelatase: FM020_14165.
* Aminofructose 6-phosphate <=> Iminoerythrose 4-phosphate. Aminofructose 6-phosphate + D-Ribose 5-phosphate <=> Iminoerythrose 4-phosphate + Sedoheptulose 7-phosphate (R06590, EC 2.2.1.1). Catalysed by transketolase: tkt.
* Cadaverine <=> 5-Aminopentanal. Cadaverine + H2O + Oxygen <=> 5-Aminopentanal + Ammonia + Hydrogen peroxide (R06740, EC 1.4.3.21). Catalysed by primary-amine oxidase: tynA.
* AMP <=> ADP. ATP + AMP <=> 2 ADP (R00127, EC 2.7.4.3). Catalysed by adenylate kinase: FM020_11490.
* IMP <=> 1-(5'-Phosphoribosyl)-5-formamido-4-imidazolecarboxamide. IMP + H2O <=> 1-(5'-Phosphoribosyl)-5-formamido-4-imidazolecarboxamide (R01127, EC 3.5.4.10). Catalysed by phosphoribosylaminoimidazolecarboxamide formyltransferase / IMP cyclohydrolase: purH (FM020_09905).
* IMP <=> Xanthosine 5'-phosphate. IMP + NAD+ + H2O <=> Xanthosine 5'-phosphate + NADH + H+ (R01130, EC 1.1.1.205). Catalysed by IMP dehydrogenase: guaB (FM020_16630).
* Xanthosine 5'-phosphate <=> Xanthine. Xanthosine 5'-phosphate + Diphosphate <=> Xanthine + 5-Phospho-alpha-D-ribose 1-diphosphate (R02142, EC 2.4.2.22, 2.4.2.8). Catalysed by hypoxanthine phosphoribosyltransferase: hpt (FM020_15980); xanthine phosphoribosyltransferase: FM020_01315.
* Xanthosine 5'-phosphate <=> Xanthosine. Xanthosine 5'-phosphate + H2O <=> Xanthosine + Orthophosphate (R02719, EC 3.1.3.5). Catalysed by 5'/3'-nucleotidase: surE (FM020_04935).
* Xanthosine <=> Xanthine. Xanthosine + Orthophosphate <=> Xanthine + alpha-D-Ribose 1-phosphate (R02297, EC 2.4.2.1). Catalysed by purine/pyrimidine-nucleoside phosphorylase: FM020_14450.
* L-Asparagine <=> L-Aspartate. L-Asparagine + H2O <=> L-Aspartate + Ammonia (R00485, EC 3.5.1.1, 3.5.1.38). Catalysed by L-asparaginase: FM020_13785; glutamin-(asparagin-)ase: FM020_08250.
* Sulfate <=> Adenylyl sulfate. ATP + Sulfate <=> Diphosphate + Adenylyl sulfate (R00529, EC 2.7.7.4). Catalysed by sulfate adenylyltransferase subunit 1: cysN (FM020_11250); sulfate adenylyltransferase subunit 2: cysD (FM020_11255).
* Ethanol <=> Acetaldehyde. Ethanol + NADP+ <=> Acetaldehyde + NADPH + H+ (R00746, EC 1.1.1.2). Catalysed by alcohol/geraniol dehydrogenase (NADP+): FM020_16205.
* Ethanol <=> Acetaldehyde. Ethanol + NAD+ <=> Acetaldehyde + NADH + H+ (R00754, EC 1.1.1.1). Catalysed by alcohol dehydrogenase: FM020_07265, FM020_11910; S-(hydroxymethyl)glutathione dehydrogenase / alcohol dehydrogenase: FM020_06235, FM020_06525; alcohol dehydrogenase, propanol-preferring: adhP (FM020_15180); alcohol dehydrogenase: FM020_09445.
* 5-Phosphoribosylamine <=> 5-Phospho-alpha-D-ribose 1-diphosphate. 5-Phosphoribosylamine + Diphosphate + L-Glutamate <=> L-Glutamine + 5-Phospho-alpha-D-ribose 1-diphosphate + H2O (R01072, EC 2.4.2.14). Catalysed by amidophosphoribosyltransferase: purF (FM020_09600).
* L-Leucine <=> 4-Methyl-2-oxopentanoate. L-Leucine + 2-Oxoglutarate <=> 4-Methyl-2-oxopentanoate + L-Glutamate (R01090, EC 2.6.1.42). Catalysed by branched-chain amino acid aminotransferase: FM020_13400.
* Butanoyl-CoA <=> Crotonoyl-CoA. Butanoyl-CoA + FAD <=> FADH2 + Crotonoyl-CoA (R01175, EC 1.3.8.1, 1.3.8.7). Catalysed by butyryl-CoA dehydrogenase: FM020_00235; acyl-CoA dehydrogenase: FM020_02765, FM020_07805, FM020_08790.
* (S)-3-Hydroxybutanoyl-CoA <=> Acetoacetyl-CoA. (S)-3-Hydroxybutanoyl-CoA + NAD+ <=> Acetoacetyl-CoA + NADH + H+ (R01975, EC 1.1.1.35). Catalysed by 3-hydroxyacyl-CoA dehydrogenase: FM020_09920; 3-hydroxyacyl-CoA dehydrogenase / enoyl-CoA hydratase / 3-hydroxybutyryl-CoA epimerase: FM020_12940; 3-hydroxyacyl-CoA dehydrogenase / enoyl-CoA hydratase / 3-hydroxybutyryl-CoA epimerase / enoyl-CoA isomerase: fadB (FM020_14525).
* N-Acetylornithine <=> N-Acetyl-L-glutamate 5-semialdehyde. N-Acetylornithine + 2-Oxoglutarate <=> N-Acetyl-L-glutamate 5-semialdehyde + L-Glutamate (R02283, EC 2.6.1.11). Catalysed by acetylornithine/N-succinyldiaminopimelate aminotransferase: FM020_04950.
* Long-chain alcohol <=> Wax ester. Long-chain acyl-CoA + Long-chain alcohol <=> CoA + Wax ester (R13459, EC 2.3.1.75). Catalysed by wax synthase / diacylglycerol O-acyltransferase: FM020_12695.
* (R,R)-Butane-2,3-diol <=> (R)-Acetoin. (R,R)-Butane-2,3-diol + NAD+ <=> (R)-Acetoin + NADH + H+ (R02946, EC 1.1.1.4). Catalysed by (R,R)-butanediol dehydrogenase / meso-butanediol dehydrogenase / diacetyl reductase: FM020_05865; meso-butanediol dehydrogenase / (S,S)-butanediol dehydrogenase / diacetyl reductase: FM020_05860.
* (S)-3-Hydroxybutanoyl-CoA <=> Crotonoyl-CoA. (S)-3-Hydroxybutanoyl-CoA <=> Crotonoyl-CoA + H2O (R03026, EC 4.2.1.17). Catalysed by enoyl-CoA hydratase: FM020_00240, FM020_02935; 3-hydroxyacyl-CoA dehydrogenase / enoyl-CoA hydratase / 3-hydroxybutyryl-CoA epimerase: FM020_12940; 3-hydroxyacyl-CoA dehydrogenase / enoyl-CoA hydratase / 3-hydroxybutyryl-CoA epimerase / enoyl-CoA isomerase: fadB.
* (S)-2-Methylbutanoyl-CoA <=> 2-Methylbut-2-enoyl-CoA. (S)-2-Methylbutanoyl-CoA + Acceptor <=> 2-Methylbut-2-enoyl-CoA + Reduced acceptor (R03172, EC 1.3.8.1, 1.3.8.7). Catalysed by butyryl-CoA dehydrogenase: FM020_00235; acyl-CoA dehydrogenase: FM020_02765, FM020_07805, FM020_08790.
* (S,S)-Butane-2,3-diol <=> (S)-Acetoin. (S,S)-Butane-2,3-diol + NAD+ <=> (S)-Acetoin + NADH + H+ (R03707, EC 1.1.1.76). Catalysed by meso-butanediol dehydrogenase / (S,S)-butanediol dehydrogenase / diacetyl reductase: FM020_05860.
* 5-Phosphoribosylamine <=> 5'-Phosphoribosylglycinamide. ATP + 5-Phosphoribosylamine + Glycine <=> ADP + Orthophosphate + 5'-Phosphoribosylglycinamide (R04144, EC 6.3.4.13). Catalysed by phosphoribosylamine---glycine ligase: purD (FM020_09910).
* 5'-Phosphoribosylglycinamide <=> 5'-Phosphoribosyl-N-formylglycinamide. 10-Formyltetrahydrofolate + 5'-Phosphoribosylglycinamide <=> Tetrahydrofolate + 5'-Phosphoribosyl-N-formylglycinamide (R04325, EC 2.1.2.2). Catalysed by phosphoribosylglycinamide formyltransferase 1: FM020_11075.
* 5'-Phosphoribosyl-N-formylglycinamide <=> 2-(Formamido)-N1-(5'-phosphoribosyl)acetamidine. ATP + 5'-Phosphoribosyl-N-formylglycinamide + L-Glutamine + H2O <=> ADP + Orthophosphate + 2-(Formamido)-N1-(5'-phosphoribosyl)acetamidine + L-Glutamate (R04463, EC 6.3.5.3). Catalysed by phosphoribosylformylglycinamidine synthase: purL (FM020_10960).
* 2-(Formamido)-N1-(5'-phosphoribosyl)acetamidine <=> Aminoimidazole ribotide. ATP + 2-(Formamido)-N1-(5'-phosphoribosyl)acetamidine <=> ADP + Orthophosphate + Aminoimidazole ribotide (R04208, EC 6.3.3.1). Catalysed by phosphoribosylformylglycinamidine cyclo-ligase: purM (FM020_11070).
* Aminoimidazole ribotide <=> 5-Carboxyamino-1-(5-phospho-D-ribosyl)imidazole. ATP + Aminoimidazole ribotide + HCO3- <=> ADP + Orthophosphate + 5-Carboxyamino-1-(5-phospho-D-ribosyl)imidazole (R07404, EC 6.3.4.18). Catalysed by 5-(carboxyamino)imidazole ribonucleotide synthase: FM020_15935.
* 5-Carboxyamino-1-(5-phospho-D-ribosyl)imidazole <=> 1-(5-Phospho-D-ribosyl)-5-amino-4-imidazolecarboxylate (R07405, EC 5.4.99.18). Catalysed by 5-(carboxyamino)imidazole ribonucleotide mutase: purE (FM020_15940).
* 1-(5-Phospho-D-ribosyl)-5-amino-4-imidazolecarboxylate <=> 1-(5'-Phosphoribosyl)-5-amino-4-(N-succinocarboxamide)-imidazole. ATP + 1-(5-Phospho-D-ribosyl)-5-amino-4-imidazolecarboxylate + L-Aspartate <=> ADP + Orthophosphate + 1-(5'-Phosphoribosyl)-5-amino-4-(N-succinocarboxamide)-imidazole (R04591, EC 6.3.2.6). Catalysed by phosphoribosylaminoimidazole-succinocarboxamide synthase: purC (FM020_16290).
* 1-(5'-Phosphoribosyl)-5-amino-4-(N-succinocarboxamide)-imidazole <=> 1-(5'-Phosphoribosyl)-5-amino-4-imidazolecarboxamide. 1-(5'-Phosphoribosyl)-5-amino-4-(N-succinocarboxamide)-imidazole <=> Fumarate + 1-(5'-Phosphoribosyl)-5-amino-4-imidazolecarboxamide (R04559, EC 4.3.2.2). Catalysed by adenylosuccinate lyase: purB (FM020_04875).
* 1-(5'-Phosphoribosyl)-5-amino-4-imidazolecarboxamide <=> 1-(5'-Phosphoribosyl)-5-formamido-4-imidazolecarboxamide. 10-Formyltetrahydrofolate + 1-(5'-Phosphoribosyl)-5-amino-4-imidazolecarboxamide <=> Tetrahydrofolate + 1-(5'-Phosphoribosyl)-5-formamido-4-imidazolecarboxamide (R04560, EC 2.1.2.3). Catalysed by phosphoribosylaminoimidazolecarboxamide formyltransferase / IMP cyclohydrolase: purH.
* 5'-Phosphoribosylglycinamide <=> 5'-Phosphoribosyl-N-formylglycinamide. Formate + ATP + 5'-Phosphoribosylglycinamide <=> ADP + Orthophosphate + 5'-Phosphoribosyl-N-formylglycinamide (R06974, EC 6.3.1.21). Catalysed by phosphoribosylglycinamide formyltransferase 2: purT (FM020_10250).
* (2S,3S)-3-Hydroxy-2-methylbutanoyl-CoA <=> 2-Methylacetoacetyl-CoA. (2S,3S)-3-Hydroxy-2-methylbutanoyl-CoA + NAD+ <=> 2-Methylacetoacetyl-CoA + NADH + H+ (R04203, EC 1.1.1.35). Catalysed by 3-hydroxyacyl-CoA dehydrogenase: FM020_09920; 3-hydroxyacyl-CoA dehydrogenase / enoyl-CoA hydratase / 3-hydroxybutyryl-CoA epimerase: FM020_12940; 3-hydroxyacyl-CoA dehydrogenase / enoyl-CoA hydratase / 3-hydroxybutyryl-CoA epimerase / enoyl-CoA isomerase: fadB.
* (2S,3S)-3-Hydroxy-2-methylbutanoyl-CoA <=> 2-Methylbut-2-enoyl-CoA. (2S,3S)-3-Hydroxy-2-methylbutanoyl-CoA <=> 2-Methylbut-2-enoyl-CoA + H2O (R04204, EC 4.2.1.17). Catalysed by enoyl-CoA hydratase: FM020_00240, FM020_02935; 3-hydroxyacyl-CoA dehydrogenase / enoyl-CoA hydratase / 3-hydroxybutyryl-CoA epimerase: FM020_12940; 3-hydroxyacyl-CoA dehydrogenase / enoyl-CoA hydratase / 3-hydroxybutyryl-CoA epimerase / enoyl-CoA isomerase: fadB.
* 2-Octaprenyl-6-methoxy-1,4-benzoquinone <=> 2-Octaprenyl-3-methyl-6-methoxy-1,4-benzoquinone. 2-Octaprenyl-6-methoxy-1,4-benzoquinone + S-Adenosyl-L-methionine <=> 2-Octaprenyl-3-methyl-6-methoxy-1,4-benzoquinone + S-Adenosyl-L-homocysteine (R04990). Catalysed by demethylmenaquinone methyltransferase / 2-methoxy-6-polyprenyl-1,4-benzoquinol methylase: ubiE.
* 2-Octaprenyl-3-methyl-5-hydroxy-6-methoxy-1,4-benzoquinone <=> Ubiquinone-8. 2-Octaprenyl-3-methyl-5-hydroxy-6-methoxy-1,4-benzoquinone + S-Adenosyl-L-methionine <=> Ubiquinone-8 + S-Adenosyl-L-homocysteine (R05614, EC 2.1.1.64). Catalysed by 2-polyprenyl-6-hydroxyphenyl methylase / 3-demethylubiquinone-9 3-methyltransferase: ubiG.
* meso-2,3-Butanediol <=> (S)-Acetoin. meso-2,3-Butanediol + NAD+ <=> (S)-Acetoin + NADH + H+ (R10504, EC 1.1.1.-). Catalysed by (R,R)-butanediol dehydrogenase / meso-butanediol dehydrogenase / diacetyl reductase: FM020_05865.
* meso-2,3-Butanediol <=> (R)-Acetoin. meso-2,3-Butanediol + NAD+ <=> (R)-Acetoin + NADH + H+ (R10505, EC 1.1.1.-). Catalysed by meso-butanediol dehydrogenase / (S,S)-butanediol dehydrogenase / diacetyl reductase: FM020_05860.
* Very-long-chain acyl-CoA <=> Very-long-chain alpha-carboxyacyl-CoA. ATP + Very-long-chain acyl-CoA + HCO3- <=> ADP + Orthophosphate + Very-long-chain alpha-carboxyacyl-CoA (R13256, EC 6.4.1.-). Catalysed by acetyl-CoA/propionyl-CoA/long-chain acyl-CoA carboxylase, biotin carboxylase, biotin carboxyl carrier protein: FM020_08345.
* UDP-glucose <=> D-Glucose 1-phosphate. UTP + D-Glucose 1-phosphate <=> Diphosphate + UDP-glucose (R00289, EC 2.7.7.9). Catalysed by UTP--glucose-1-phosphate uridylyltransferase: galU (FM020_15555).
* Enzyme N6-(dihydrolipoyl)lysine + NAD+ <=> Enzyme N6-(lipoyl)lysine + NADH + H+ (R07618, EC 1.8.1.4). Catalysed by dihydrolipoyl dehydrogenase: FM020_01435, lpdA.

This pathway is Biosynthesis of secondary metabolites - Acinetobacter tandoii.
KEGG pathway atn01110

## Modules complete in this genome
* Valine/isoleucine biosynthesis, pyruvate => valine / 2-oxobutanoate => isoleucine (M00019)
* Cysteine biosynthesis, serine => cysteine (M00021)
* Shikimate pathway, phosphoenolpyruvate + erythrose-4P => chorismate (M00022)
* Tryptophan biosynthesis, chorismate => tryptophan (M00023)
* Phenylalanine biosynthesis, chorismate => phenylpyruvate => phenylalanine (M00024)
* Histidine biosynthesis, PRPP => histidine (M00026)
* Tyrosine biosynthesis, chorismate => arogenate => tyrosine (M00040)
* Glyoxylate cycle (M00012)
* Pantothenate biosynthesis, valine/L-aspartate => pantothenate (M00119)
* Threonine biosynthesis, aspartate => homoserine => threonine (M00018)
* Heme biosynthesis, plants and bacteria, glutamate => heme (M00121)
* Leucine biosynthesis, 2-oxoisovalerate => 2-oxoisocaproate (M00432)
* Siroheme biosynthesis, glutamyl-tRNA => siroheme (M00846)
* dTDP-L-Rha biosynthesis, Glc-1P => dTDP-L-Rha (M00793)

## Related pathways
* Glycolysis / Gluconeogenesis; Citrate cycle (TCA cycle); Pentose phosphate pathway; Ascorbate and aldarate metabolism; Ubiquinone and other terpenoid-quinone biosynthesis; Arginine biosynthesis; Purine metabolism; Alanine, aspartate and glutamate metabolism; Glycine, serine and threonine metabolism; Monobactam biosynthesis; Cysteine and methionine metabolism; Valine, leucine and isoleucine degradation; Valine, leucine and isoleucine biosynthesis; Lysine biosynthesis; Carbapenem biosynthesis; Histidine metabolism; Tryptophan metabolism; Phenylalanine, tyrosine and tryptophan biosynthesis; Novobiocin biosynthesis; Cyanoamino acid metabolism; Starch and sucrose metabolism; Streptomycin biosynthesis; Polyketide sugar unit biosynthesis; Acarbose and validamycin biosynthesis; Glycerophospholipid metabolism; alpha-Linolenic acid metabolism; Glyoxylate and dicarboxylate metabolism; Butanoate metabolism; Riboflavin metabolism; Pantothenate and CoA biosynthesis; Porphyrin metabolism; Terpenoid backbone biosynthesis; Biosynthesis of various alkaloids; Biosynthesis of various plant secondary metabolites
